Glycine, serine and threonine metabolism in Mycoplasmoides pneumoniae MAC
Subsystem of 1263835.4 (emmamglass/PATHGENN), a genome-scale metabolic model of Mycoplasmoides pneumoniae MAC. It holds 4 reactions and 5 genes.
The model file names no subsystems; reactions are grouped by the subsystem or pathway that their identifiers have in BiGG, VMH, KEGG or MetaCyc, so a group may be only a fragment of its pathway.
Identifiers like kci:CKCE_0405 are KEGG genes, often of other species, which seem to stand in for this genome's matching genes.

- NADPH + H+ + 4-Phospho-L-aspartate ⇌ NADP + Phosphate + L-Aspartate4-semialdehyde in the cytosol. Aspartate-Semialdehyde Dehydrogenase (EC 1.2.1.11), encoded by kci:CKCE_0405.
- Creatine + H2O → Urea + Sarcosine in the cytosol. Creatine amidinohydrolase (EC 3.5.3.3), encoded by ptp:RCA23_c24450 or mamo:A6B35_32655.
- Dihydrolipolprotein + NAD ⇌ Lipoylprotein + NADH + H+ in the cytosol. dihydrolipoylprotein:NAD+ oxidoreductase (EC 1.8.1.4), encoded by mpj:MPNE_0452.
- L-Serine + Tetrahydrofolate ⇌ H2O + Glycine + 5-10-Methylenetetrahydrofolate in the cytosol. 5,10-Methylenetetrahydrofolate:glycine hydroxymethyltransferase (EC 2.1.2.1), encoded by mpm:MPNA5760.